Terpenoid backbone biosynthesis - Elizabethkingia anophelis FMS-007
KEGG pathway emn00900
Organism: Elizabethkingia anophelis FMS-007 (Prokaryotes > Bacteria > Bacteroidota > Elizabethkingia)
Genes are placed on KEGG's reference pathway by orthology. The organism may not use every step.
Class: Metabolism > Metabolism of terpenoids and polyketides

[C10-C20 isoprenoid biosynthesis, bacteria (module M00364, complete in this genome)]
1) Dimethylallyl diphosphate + Isopentenyl diphosphate => Geranyl diphosphate. Dimethylallyl diphosphate + Isopentenyl diphosphate <=> Diphosphate + Geranyl diphosphate (R01658, EC 2.5.1.1). Catalysed by geranylgeranyl diphosphate synthase, type II: M876_05455.
2) Geranyl diphosphate + Isopentenyl diphosphate => trans,trans-Farnesyl diphosphate. Geranyl diphosphate + Isopentenyl diphosphate <=> Diphosphate + trans,trans-Farnesyl diphosphate (R02003, EC 2.5.1.10). Catalysed by geranylgeranyl diphosphate synthase, type II: M876_05455.
3) trans,trans-Farnesyl diphosphate + Isopentenyl diphosphate => Geranylgeranyl diphosphate. trans,trans-Farnesyl diphosphate + Isopentenyl diphosphate <=> Diphosphate + Geranylgeranyl diphosphate (R02061, EC 2.5.1.29). Catalysed by geranylgeranyl diphosphate synthase, type II: M876_05455.

[C5 isoprenoid biosynthesis, mevalonate pathway (module M00095, partly present)]
1) Acetyl-CoA <=> Acetoacetyl-CoA. 2 Acetyl-CoA <=> CoA + Acetoacetyl-CoA (R00238, EC 2.3.1.9). Catalysed by acetyl-CoA C-acetyltransferase: M876_02800, M876_02815, M876_08365.
2) Acetoacetyl-CoA + Acetyl-CoA => (S)-3-Hydroxy-3-methylglutaryl-CoA. (S)-3-Hydroxy-3-methylglutaryl-CoA + CoA <=> Acetyl-CoA + H2O + Acetoacetyl-CoA (R01978, EC 2.3.3.10). Catalysed by hydroxymethylglutaryl-CoA synthase: M876_12820.
3) (S)-3-Hydroxy-3-methylglutaryl-CoA => (R)-Mevalonate. Reaction R02082. No gene is listed for this step.
4) (R)-Mevalonate => (R)-5-Phosphomevalonate. ATP + (R)-Mevalonate <=> ADP + (R)-5-Phosphomevalonate (R02245, EC 2.7.1.36). Catalysed by mevalonate kinase: M876_07165.
5) (R)-5-Phosphomevalonate => (R)-5-Diphosphomevalonate. Reaction R03245. No gene is listed for this step.
6) (R)-5-Diphosphomevalonate => Isopentenyl diphosphate. ATP + (R)-5-Diphosphomevalonate <=> ADP + Orthophosphate + Isopentenyl diphosphate + CO2 (R01121, EC 4.1.1.33). Catalysed by diphosphomevalonate decarboxylase: M876_12890.
7) Isopentenyl diphosphate <=> Dimethylallyl diphosphate (R01123, EC 5.3.3.2). Catalysed by isopentenyl-diphosphate Delta-isomerase: M876_07315.

[Further reactions]
  (S)-3-Hydroxy-3-methylglutaryl-CoA <=> (R)-Mevalonate. (R)-Mevalonate + CoA + 2 NAD+ <=> (S)-3-Hydroxy-3-methylglutaryl-CoA + 2 NADH + 2 H+ (R02081, EC 1.1.1.88). Catalysed by hydroxymethylglutaryl-CoA reductase: M876_01695.
  trans,trans-Farnesyl diphosphate => di-trans,poly-cis-Undecaprenyl diphosphate. trans,trans-Farnesyl diphosphate + 8 Isopentenyl diphosphate <=> di-trans,poly-cis-Undecaprenyl diphosphate + 8 Diphosphate (R06447, EC 2.5.1.31). Catalysed by undecaprenyl diphosphate synthase: M876_18305.
  trans,trans-Farnesyl diphosphate => all-trans-Octaprenyl diphosphate. trans,trans-Farnesyl diphosphate + 5 Isopentenyl diphosphate <=> all-trans-Octaprenyl diphosphate + 5 Diphosphate (R09248, EC 2.5.1.90). Catalysed by octaprenyl-diphosphate synthase: M876_09080.

[Modules complete in this genome]
  C10-C20 isoprenoid biosynthesis, bacteria (M00364)
